626940.1115 (emmamglass/ProbioticsAndWomensHealth): Nicotinate and nicotinamide metabolism
Organism: Phascolarctobacterium succinatutens
16 reactions and 18 genes.
The model file names no subsystems; reactions are grouped by the subsystem or pathway that their identifiers have in BiGG, VMH, KEGG or MetaCyc, so a group may be only a fragment of its pathway.
Identifiers like saga:M5M_19155 are KEGG genes, often of other species, which seem to stand in for this genome's matching genes.

1. Quinolinate Synthase (rxn20661_c), EC 2.5.1.72
   Iminoaspartate + Glycerone-phosphate → Quinolinate + 2 H2O + Phosphate + H+  (cytosol)
   Genes: saga:M5M_19155

2. Rxnbwi-19.X (rxn38696_c), EC 2.7.1.23
   ATP + NAD ⇌ NADP + ADP + H+  (cytosol)
   Genes: pfac:PFJ30894_01478

3. NAD diphosphatase (rxn38181_c), EC 3.6.1.22, 3.6.1.9
   H2O + NAD → AMP + 2 H+ + Nicotinamide ribonucleotide  (cytosol)
   Genes: aco:Amico_0750

4. Atp:Nicotinamide-Nucleotide Adenylyltransferase, Nucleus (rxn35311_c), EC 2.7.7.1, 2.7.7.18
   Nicotinamide ribonucleotide + ATP ⇌ NAD + PPi  (cytosol)
   Genes: smf:Smon_0517 or pfac:PFJ30894_00963 or clt:CM240_1495 or mul:MUL_3692

5. ATP:N-ribosylnicotinamide 5'-phosphotransferase (rxn01671_c), EC 2.7.1.22
   ATP + N-Ribosylnicotinamide ⇌ ADP + H+ + Nicotinamide ribonucleotide  (cytosol)
   Genes: smf:Smon_0517

6. Nicotinamide ribonucleotide phosphohydrolase (rxn30860_c), EC 3.1.3.5
   H2O + Nicotinamide ribonucleotide ⇌ Phosphate + N-Ribosylnicotinamide  (cytosol)
   Genes: bpf:BpOF4_05935 or mfun:GXM21_02735 or bih:BIP78_1623 or lbw:C3V36_06270

7. N-Ribosylnicotinamide:orthophosphate ribosyltransferase (rxn01646_c), EC 2.4.2.1
   N-Ribosylnicotinamide + Phosphate ⇌ Nicotinamide + H+ + Ribose 1-phosphate  (cytosol)
   Genes: olo:ADJ70_08330

8. Nicotinamidase (rxn38280_c), EC 3.5.1.19, 3.5.1.4
   H2O + Nicotinamide ⇌ NH3 + Niacin  (cytosol)
   Genes: pfac:PFJ30894_00566

9. Nicotinate D-ribonucleoside:orthophosphate ribosyltransferase (rxn01647_c), EC 2.4.2.1
   Nicotinate D-ribonucleoside + Phosphate ⇌ Niacin + H+ + Ribose 1-phosphate  (cytosol)
   Genes: olo:ADJ70_08330

10. Nicotinate Phosphoribosyltransferase (rxn31946_c), EC 2.4.2.11
   PPi + Nicotinate ribonucleotide ⇌ PRPP + Niacin  (cytosol)
   Genes: pfac:PFJ30894_01623 or aaxa:NCTC10138_01451

11. N-ribosylnicotinamide ribohydrolase (rxn15165_c), EC 3.2.2.-, 3.2.2.1
   H2O + N-Ribosylnicotinamide → beta-D-Ribofuranose + H+ + Nicotinamide  (cytosol)
   Genes: afn:Acfer_0833

12. Nicotinamide-D-ribonucleotide amidohydrolase (rxn01669_c), EC 3.5.1.42
   H2O + Nicotinamide ribonucleotide ⇌ NH3 + Nicotinate ribonucleotide  (cytosol)
   Genes: pfac:PFJ30894_01674

13. Atp:Nicotinamide-Nucleotide Adenylyltransferase, Nucleus (rxn35310_c), EC 2.7.7.1, 2.7.7.18
   Nicotinate ribonucleotide + ATP → Deamido-NAD + PPi  (cytosol)
   Genes: smf:Smon_0517 or pfac:PFJ30894_00963 or clt:CM240_1495 or mul:MUL_3692

14. Nad(+) Synthase (Glutamine-Hydrolysing) (rxn33083_c), EC 6.3.5.1
   H2O + ATP + L-Glutamine + Deamido-NAD → NAD + PPi + AMP + L-Glutamate + 2 H+  (cytosol)
   Genes: afn:Acfer_1534

15. Deamino-NAD+ nucleotidohydrolase (rxn02154_c), EC 3.6.1.22, 3.6.1.9
   H2O + Deamido-NAD ⇌ AMP + 2 H+ + Nicotinate ribonucleotide  (cytosol)
   Genes: aco:Amico_0750

16. Nicotinate D-ribonucleotide phosphohydrolase (rxn02400_c), EC 3.1.3.5
   H2O + Nicotinate ribonucleotide → Phosphate + Nicotinate D-ribonucleoside  (cytosol)
   Genes: bpf:BpOF4_05935 or mfun:GXM21_02735 or bih:BIP78_1623 or lbw:C3V36_06270